KBase model GCF_000195755.1: Propanoate metabolism
Organism: Nitratidesulfovibrio vulgaris str. Hildenborough
6 reactions and 9 genes.
The model file names no subsystems; reactions are grouped by the subsystem or pathway that their identifiers have in BiGG, VMH, KEGG or MetaCyc, so a group may be only a fragment of its pathway.

- CoA + 2-Oxobutyrate <-> Formate + Propionyl-CoA in the cytosol. propanoyl-CoA:formate C-propanoyltransferase (EC 2.3.1.-, 2.3.1.54), encoded by DVU2824 and DVU2272.
- Phosphate + Propionyl-CoA <-> CoA + Propionyl phosphate in the cytosol. propanoyl-CoA:phosphate propanoyltransferase (EC 2.3.1.-, 2.3.1.222, 2.3.1.8), encoded by DVU3029.
- ATP + Propionate <-> ADP + Propionyl phosphate in the cytosol. ATP:propanoate phosphotransferase (EC 2.7.2.1, 2.7.2.15), encoded by DVU3030.
- ATP + CoA + Propionate <-> ADP + Phosphate + Propionyl-CoA in the cytosol. Propanoate:CoA ligase (ADP-forming) (EC 6.2.1.13), encoded by (DVU0748 and DVU2250 and DVU2969) or (DVU0373 and DVU0585).
- PPi + Propionyladenylate -> ATP + Propionate in the cytosol. ATP:propanoate adenylyltransferase (EC 6.2.1.1, 6.2.1.17), encoded by DVU0748 and DVU2250 and DVU2969.
- CoA + Propionyladenylate -> AMP + H+ + Propionyl-CoA in the cytosol. Propionyladenylate:CoA propionyltransferase (EC 6.2.1.1, 6.2.1.17), encoded by DVU0748 and DVU2250 and DVU2969.